One subsystem of AGORA2 Streptococcus agalactiae GB00932, a genome-scale metabolic model of Streptococcus agalactiae GB00932, version 2.01: 5 reactions and 11 genes.

1. S-Alkyl-L-cysteine S-oxide alkyl-sulfenate-lyase
   S-Alkyl-L-cysteine S-oxide ⇌ 2-aminoacrylic acid + Alkyl sulfenate  (cytosol)
   Genes: SAG0363_RS118835 or WP_000568323.1

2. thiol-containing-reductant:hydroperoxide oxidoreductase
   2 Aryl thiol + Hydroperoxide ⇌ H2O + alcohol + Oxidized thiol-containing reductant (R-S-S-R)  (cytosol)
   Genes: WP_000060536.1

3. 2-mercaptoethanesulfonate,acetoacetate:NADP+ oxidoreductase
   Acetoacetate + Coenzyme M + NADP+ ⇌ CO2 + NADPH + 2-(2-Oxopropylthio)ethanesulfonate  (cytosol)
   Genes: WP_000272351.1

4. Thioredoxin reductase (EC 1.8.1.9)
   H+ + NADPH + Oxidized thioredoxin ⇌ NADP+ + Reduced thioredoxin  (cytosol)
   Genes: SAG0363_RS114125 or SAG0363_RS113375

5. Thiosulfate thiol sulfurtransferase
   2 Reduced glutathione + thiosulfate(2-) ⇌ Oxidized glutathione + Hydrogen sulfide + Sulfite  (cytosol)
   Genes: WP_000638895.1 or WP_000639602.1 or SAG0363_RS112230 or WP_000173346.1 or WP_000863499.1

Subsystem: Sulfur metabolism